Ascorbate and aldarate metabolism in an organism or community that the file does not name
Subsystem of new_model_v2 (LewisLabUCSD/celegans_reconciliation), a genome-scale metabolic model of an organism or community that the file does not name. It holds 3 reactions and 4 genes.

1. myo-Inositol:oxygen oxidoreductase (RC01184)
   O2 + myo-Inositol => H+ + H2O + D-Glucuronate  (cytosol)
   Genes: C54E4.5

2. uronolactonase (RC01483)
   H+ + D-Glucuronate <=> H2O + D-glucurono-6,3-lactone  (cytosol)
   Genes: unknown gene

3. D-Glucuronolactone:NAD+ oxidoreductase (RC02957)
   2 H2O + Nicotinamide adenine dinucleotide + D-glucurono-6,3-lactone <=> 3 H+ + Nicotinamide adenine dinucleotide - reduced + D-Glucarate  (cytosol)
   Genes: (K04F1.15 or T05H4.13) or F54D8.32